One subsystem of AGORA2 Pseudomonas stutzeri T13, a genome-scale metabolic model of Pseudomonas stutzeri T13, version 2.01: 6 reactions and 8 genes.
Reactions are grouped by the subsystem they have in other AGORA2 strains.

1. N-acetylglutamate synthase, EC 2.3.1.1
   Acetyl-CoA + L-glutamate -> N-acetyl-L-glutamate(2-) + CoA + H+  (cytoplasm)
   Genes: 1210443.6.2784_19_1.peg or 1210443.6.2784_19_1.peg or 1210443.6.3996_1.peg

2. Acetylornithine deacetylase, reversible, EC 3.5.1.14, 3.5.1.16
   N(2)-acetyl-L-ornithine + H2O <-> Acetate + Ornithine  (cytoplasm)
   Genes: 1210443.6.1146_10.peg or 1210443.6.777_14.peg

3. ornithine carbamoyltransferase, EC 2.1.3.3
   Carbamoyl phosphate + Ornithine <-> L-citrulline + H+ + phosphate  (cytoplasm)
   Genes: 1210443.6.2658_21.peg or 1210443.6.562_21.peg

4. N-acetyl-g-glutamyl-phosphate reductase, EC 1.2.1.38
   2-acetamido-5-oxopentanoate + NADP+ + phosphate <-> N-acetyl-L-gamma-glutamyl phosphate(3-) + H+ + NADPH  (cytoplasm)
   Genes: 1210443.6.932_5.peg

5. L-Glutamate 5-Semialdehyde Dehydratase (Spontaneous)
   L-Glutamate 5-semialdehyde -> 1-Pyrroline-5-carboxylate + H2O + H+  (cytoplasm)

6. Spermidine Synthase, EC 2.5.1.16
   S-Adenosylmethioninamine + Putrescine -> 5-Methylthioadenosine + H+ + Spermidine  (cytoplasm)
   Genes: B319_RS0107900

Subsystem: Urea cycle